1639.993 (emmamglass/PATHGENN): Nicotinate and nicotinamide metabolism
Organism: Listeria monocytogenes
17 reactions and 23 genes.
The model file names no subsystems; reactions are grouped by the subsystem or pathway that their identifiers have in BiGG, VMH, KEGG or MetaCyc, so a group may be only a fragment of its pathway.
Gene identifiers with a prefix, such as has:Halsa_0295, appear to be sequence matches in KEGG and can belong to other species.

reaction | equation | compartment | EC | gene rule | PMID
2,5-Dihydroxypyridine:Oxygen 5,6-Oxidoreductase | 2,5-Dihydroxypyridine + O2 => N-Formyl maleamic acid + H+ | cytosol | 1.13.11.9 | has:Halsa_0295 | -
L-Aspartate Oxidase | O2 + L-Aspartate => Iminoaspartate + H2O2 | cytosol | 1.4.3.16 | lmt:LMRG_01172 | -
Quinolinate Synthase | Glycerone-phosphate + Iminoaspartate => 2 H2O + Phosphate + H+ + Quinolinate | cytosol | 2.5.1.72 | lmt:LMRG_01174 or saga:M5M_19155 | -
Rxnbwi-19.X | ATP + NAD <=> NADP + ADP + H+ | cytosol | 2.7.1.23 | lmo:lmo0968 or lmo:lmo1586 | -
NAD diphosphatase | H2O + NAD => AMP + 2 H+ + Nicotinamide ribonucleotide | cytosol | 3.6.1.22, 3.6.1.9 | acra:BSY15_422 | -
Atp:Nicotinamide-Nucleotide Adenylyltransferase, Nucleus | Nicotinamide ribonucleotide + ATP <=> NAD + PPi | cytosol | 2.7.7.1, 2.7.7.18 | lmt:LMRG_00941 or smf:Smon_0517 or mul:MUL_3692 or lbw:C3V36_10360 | -
Nicotinamide ribonucleotide phosphohydrolase | H2O + Nicotinamide ribonucleotide <=> Phosphate + N-Ribosylnicotinamide | cytosol | 3.1.3.5 | pbut:DTO10_09525 or bih:BIP78_1623 or lmod:LMON_0129 or pdh:B9T62_01610 | -
N-Ribosylnicotinamide:orthophosphate ribosyltransferase | N-Ribosylnicotinamide + Phosphate <=> Nicotinamide + H+ + Ribose 1-phosphate | cytosol | 2.4.2.1 | lmt:LMRG_01003 or lmo:lmo1953 | -
Nicotinamidase | H2O + Nicotinamide <=> NH3 + Niacin | cytosol | 3.5.1.19, 3.5.1.4 | lmt:LMRG_02697 | -
Nicotinate Phosphoribosyltransferase | Nicotinate ribonucleotide + PPi <=> PRPP + Niacin | cytosol | 2.4.2.11 | lmo:lmo1092 or aaxa:NCTC10138_01451 | -
Nicotinate D-ribonucleoside:orthophosphate ribosyltransferase | Nicotinate D-ribonucleoside + Phosphate <=> H+ + Niacin + Ribose 1-phosphate | cytosol | 2.4.2.1 | lmt:LMRG_01003 or lmo:lmo1953 | -
ATP:N-ribosylnicotinamide 5'-phosphotransferase | ATP + N-Ribosylnicotinamide <=> ADP + H+ + Nicotinamide ribonucleotide | cytosol | 2.7.1.22 | smf:Smon_0517 | -
Nicotinamide-D-ribonucleotide amidohydrolase | H2O + Nicotinamide ribonucleotide <=> NH3 + Nicotinate ribonucleotide | cytosol | 3.5.1.42 | lmo:lmo1397 | -
Atp:Nicotinamide-Nucleotide Adenylyltransferase, Nucleus | ATP + Nicotinate ribonucleotide => PPi + Deamido-NAD | cytosol | 2.7.7.1, 2.7.7.18 | lmt:LMRG_00941 or smf:Smon_0517 or mul:MUL_3692 or lbw:C3V36_10360 | -
Nad(+) Synthetase | NH3 + Deamido-NAD + ATP => PPi + AMP + NAD + 2 H+ | cytosol | 6.3.1.5, 6.3.5.1 | ble:BleG1_2142 or lmn:LM5578_1176 | -
Deamino-NAD+ nucleotidohydrolase | H2O + Deamido-NAD <=> AMP + 2 H+ + Nicotinate ribonucleotide | cytosol | 3.6.1.22, 3.6.1.9 | acra:BSY15_422 | -
Nicotinate D-ribonucleotide phosphohydrolase | H2O + Nicotinate ribonucleotide => Phosphate + Nicotinate D-ribonucleoside | cytosol | 3.1.3.5 | pbut:DTO10_09525 or bih:BIP78_1623 or lmod:LMON_0129 or pdh:B9T62_01610 | -

Genes: ble:BleG1_2142, lmn:LM5578_1176, lmo:lmo1092, aaxa:NCTC10138_01451, lmt:LMRG_00941, smf:Smon_0517, mul:MUL_3692, lbw:C3V36_10360, has:Halsa_0295, lmt:LMRG_01172, lmt:LMRG_01003, lmo:lmo1953, pbut:DTO10_09525, bih:BIP78_1623, lmod:LMON_0129, pdh:B9T62_01610, lmo:lmo0968, lmo:lmo1586, acra:BSY15_422, lmt:LMRG_01174, saga:M5M_19155, lmo:lmo1397, lmt:LMRG_02697